Starch and sucrose metabolism in Salmonella enterica subsp enterica serovar Typhimurium str STm2
Subsystem of AGORA2 Salmonella enterica subsp enterica serovar Typhimurium str STm2, a genome-scale metabolic model of Salmonella enterica subsp enterica serovar Typhimurium str STm2, version 2.01. It holds 24 reactions and 27 genes.

1. Amylomaltase (maltotriose), EC 2.4.1.25
   Maltose + maltotriose → D-glucose + Maltotetraose  (cytosol)
   Genes: B572_RS02435

2. beta-glucosidase (methyl-alpha-D-glucoside), EC 3.2.1.21
   H2O + alpha-Methyl-D-glucoside ⇌ D-glucose + methanol  (cytosol)
   Genes: WP_000871560.1 or B572_RS03820

3. beta-glucosidase, EC 3.2.1.21
   H2O + beta-Methylglucoside ⇌ D-glucose + methanol  (cytosol)
   Genes: WP_000871560.1 or B572_RS03820

4. Sucrose:sucrose 1F-beta-D-fructosyltransferase
   2 Sucrose ⇌ 1F-beta-D-Fructosylsucrose + D-glucose  (cytosol)
   Genes: B572_RS21785 or WP_000191399.1

5. Amylomaltase (maltotetraose), EC 2.4.1.25
   Maltose + Maltotetraose → D-glucose + maltopentaose  (cytosol)
   Genes: B572_RS02435

6. Amylomaltase (maltopentaose), EC 2.4.1.25
   Maltose + maltopentaose → D-glucose + Maltohexaose  (cytosol)
   Genes: B572_RS02435

7. Amylomaltase (maltohexaose), EC 2.4.1.25
   Maltose + Maltohexaose → D-glucose + maltoheptaose  (cytosol)
   Genes: B572_RS02435

8. Maltodextrin phosphorylase (maltoheptaose), EC 2.4.1.1
   maltoheptaose + phosphate ⇌ D-Glucose 1-phosphate + Maltohexaose  (cytosol)
   Genes: B572_RS02440 or WP_000082246.1

9. 3 phospho D glyceroyl phosphate alpha D glucose 1 phosphate 6 phosphotransferase
   3-Phospho-D-glyceroyl phosphate + D-Glucose 1-phosphate ⇌ 3-Phospho-D-glycerate + Alpha-D-Glucose 1,6-bisphosphate  (cytosol)
   Genes: B572_RS15310

10. Glucose-1-phosphate cytidylyltransferase (EC 2.7.7.33)
   CTP + D-Glucose 1-phosphate + H+ ⇌ CDPglucose + Diphosphate  (cytosol)
   Genes: B572_RS09555 or WP_000648784.1

11. Maltodextrin phosphorylase (maltopentaose), EC 2.4.1.1
   maltopentaose + phosphate ⇌ D-Glucose 1-phosphate + Maltotetraose  (cytosol)
   Genes: WP_000082246.1 or B572_RS02440

12. Maltodextrin phosphorylase (maltohexaose), EC 2.4.1.1
   Maltohexaose + phosphate ⇌ D-Glucose 1-phosphate + maltopentaose  (cytosol)
   Genes: WP_000082246.1 or B572_RS02440

13. 1,4-beta-D-Glucan glucohydrolase, EC 3.2.1.21
   cellobiose + H2O → 2 D-glucose  (cytosol)
   Genes: B572_RS03820 or WP_000871560.1

14. beta-glucoside kinase, cellobiose kinase
   ATP + cellobiose → 6-Phospho-beta-D-glucosyl-(1,4)-D-glucose + ADP + H+  (cytosol)
   Genes: WP_001257342.1 or B572_RS19105

15. glycogen synthase (ADPGlc), EC 2.4.1.21
   ADP alpha-D-glucoside(2-) → ADP + Glycogen + H+  (cytosol)
   Genes: B572_RS02540

16. glycogen phosphorylase
   Glycogen + phosphate → D-Glucose 1-phosphate  (cytosol)
   Genes: (WP_000082246.1 or B572_RS02440) or (B572_RS02535 or WP_000993428.1)

17. Alpha-Glucosidase, EC 3.2.1.20
   H2O + Maltose → 2 D-glucose  (cytosol)
   Genes: WP_001087041.1 or (WP_000930727.1 or B572_RS01865)

18. maltose-6-phosphate hydrolase, EC 3.2.1.122
   H2O + Maltose 6-phosphate → D-Glucose 6-phosphate + D-glucose  (cytosol)

19. alpha,alpha-trehalose-phosphate synthase (UDP-forming), EC 2.4.1.15
   D-Glucose 6-phosphate + UDPglucose → H+ + alpha,alpha-Trehalose 6-phosphate + UDP  (cytosol)
   Genes: B572_RS20270

20. trehalose-6-phosphate hydrolase, EC 3.2.1.93
   H2O + alpha,alpha-Trehalose 6-phosphate → D-Glucose 6-phosphate + D-glucose  (cytosol)
   Genes: B572_RS06830

21. trehalose-phosphatase, EC 3.1.3.12
   H2O + alpha,alpha-Trehalose 6-phosphate → phosphate + Trehalose  (cytosol)
   Genes: B572_RS20275

22. Alpha, Alpha-Trehalase, EC 3.2.1.28
   H2O + Trehalose → 2 D-glucose  (cytosol)
   Genes: (WP_000934257.1 or B572_RS05660) or B572_RS02880

23. maltose O-acetyltransferase, EC 2.3.1.79
   Acetyl-CoA + Maltose ⇌ Acetyl-maltose + CoA  (cytosol)
   Genes: WP_001278792.1 or B572_RS01480

24. UDPglucose Pyrophosphohydrolase, EC 3.6.1.45, 3.6.1.8, 3.6.1.9
   H2O + UDPglucose → D-Glucose 1-phosphate + 2 H+ + UMP  (cytosol)
   Genes: B572_RS01355